Ubiquinone and other terpenoid-quinone biosynthesis in an organism or community that the file does not name
Subsystem of Nmeningitidis (ParkinsonLab/Architect), a genome-scale metabolic model of an organism or community that the file does not name. It holds 3 reactions and 3 genes.

reaction | equation | compartment | EC | gene rule | PMID
L-tyrosine:2-oxoglutarate aminotransferase | L-Tyrosine; (S)-3-(p-Hydroxyphenyl)alanine; (S)-2-Amino-3-(p-hydroxyphenyl)propionic acid; Tyrosine + 2-Oxoglutarate; Oxoglutaric acid; 2-Ketoglutaric acid; alpha-Ketoglutaric acid <=> 3-(4-Hydroxyphenyl)pyruvate; 4-Hydroxyphenylpyruvate; p-Hydroxyphenylpyruvic acid + L-Glutamate; L-Glutamic acid; L-Glutaminic acid; Glutamate | cytosol | 2.6.1.9, 2.6.1.1 | AAF40969_pep_chromosome_ASM880v1_Chromosome_561821_563014__1_gene_NMB0540_transcript_AAF40969_gene_biotype_protein_coding_transcript_biotype_protein_coding_gene_symbol_aspC_description_aspartate_aminotransferase or AAF41935_pep_chromosome_ASM880v1_Chromosome_1644443_1645540_1_gene_NMB1582_transcript_AAF41935_gene_biotype_protein_coding_transcript_biotype_protein_coding_gene_symbol_hisC_description_histidinol_phosphate_aminotransferase | -
chorismate pyruvate-lyase (4-hydroxybenzoate-forming) | 4-Hydroxybenzoate; Hydroxybenzoic acid; 4-Hydroxybenzoic acid; Hydroxybenzenecarboxylic acid + Pyruvate; Pyruvic acid; 2-Oxopropanoate; 2-Oxopropanoic acid; Pyroracemic acid <=> Chorismate; Chorismic acid; (3R,4R)-3-[(1-Carboxyethenyl)oxy]-4-hydroxycyclohexa-1,5-diene-1-carboxylate | cytosol | 4.1.3.40 | AAF41147_pep_chromosome_ASM880v1_Chromosome_765557_766033_1_gene_NMB0734_transcript_AAF41147_gene_biotype_protein_coding_transcript_biotype_protein_coding_description_hypothetical_protein | -
rxn03755 | 2-Succinylbenzoyl-CoA; o-Succinylbenzoyl-CoA; Succinylbenzoyl-CoA; 4-(2-Carboxyphenyl)-4-oxobutanoyl-CoA <=> Spirodilactone + CoA; Coenzyme A; CoA-SH | cytosol | - | - | -

Genes: AAF40969_pep_chromosome_ASM880v1_Chromosome_561821_563014__1_gene_NMB0540_transcript_AAF40969_gene_biotype_protein_coding_transcript_biotype_protein_coding_gene_symbol_aspC_description_aspartate_aminotransferase, AAF41935_pep_chromosome_ASM880v1_Chromosome_1644443_1645540_1_gene_NMB1582_transcript_AAF41935_gene_biotype_protein_coding_transcript_biotype_protein_coding_gene_symbol_hisC_description_histidinol_phosphate_aminotransferase, AAF41147_pep_chromosome_ASM880v1_Chromosome_765557_766033_1_gene_NMB0734_transcript_AAF41147_gene_biotype_protein_coding_transcript_biotype_protein_coding_description_hypothetical_protein